Path2Models BMID000000140506: Atrazine degradation
Organism: Nakamurella multipartita (strain ATCC 700099 / DSM 44233 / JCM 9543 / Y-104)
7 reactions and 12 genes.
The model assigns no subsystems; reactions are grouped by the KEGG pathway of their KEGG reaction, so a group may be only a fragment of its pathway. Arrows are two-way because the pipeline did not curate directions.

- 2 H(+) + urea + H2O <-> CO(2) + 2 NH4(+) in the intracellular. Urea amidohydrolase (EC 3.5.1.5), encoded by Namu_0268 or Namu_0269 or Namu_0270 or MetaCyc_GHQL_271_MONOMER or MetaCyc_GHQL_272_MONOMER or MetaCyc_GHQL_273_MONOMER. KEGG R00131.
- 3 H(+) + urea-1-carboxylate + H2O <-> 2 CO(2) + 2 NH4(+) in the intracellular. urea-1-carboxylate amidohydrolase (EC 3.5.1.54), encoded by Namu_2026 or MetaCyc_GHQL_2055_MONOMER or MetaCyc_GHQL_4839_MONOMER. KEGG R00005.
- H2O + 4-amino-6-chloro-1,3,5-triazin-2-ol <-> 2 H(+) + ammelide + Cl(-) in the intracellular. 4-(ethylamino)-2-hydroxy-6-(isopropylamino)-1,3,5-triazine ethylaminohydrolase (EC 3.5.99.3), encoded by Namu_0260. KEGG R06966.
- H2O + atrazine <-> H(+) + 4-ethylamino-6-isopropylamino-1,3,5-triazin-2-ol + Cl(-) in the intracellular. Atrazine chlorohydrolase (EC 3.8.1.8), encoded by MetaCyc_GHQL_263_MONOMER. KEGG R05558.
- H(+) + 4-ethylamino-6-isopropylamino-1,3,5-triazin-2-ol + H2O <-> N-isopropylammelide + ethylamine in the intracellular. 4-(Ethylamino)-2-hydroxy-6-(isopropylamino)-1,3,5-triazine ethylaminohydrolase (EC 3.5.99.3), encoded by Namu_0260 or MetaCyc_GHQL_263_MONOMER. KEGG R05559.
- H(+) + N-isopropylammelide + H2O <-> cyanuric acid + isopropylaminium in the intracellular. N-Isopropylammelide isopropylaminohydrolase (EC 3.5.99.4), no gene assigned. KEGG R05560.
- H(+) + biuret + bicarbonate <-> cyanuric acid + 2 H2O in the intracellular. Cyanuric acid amidohydrolase (EC 3.5.2.15), encoded by Namu_5328. KEGG R05561.